# Biosynthesis of secondary metabolites - Vibrio atlanticus (part 2 of 3)
KEGG pathway vsp01110
Organism: Vibrio atlanticus (Prokaryotes > Bacteria > other Gammaproteobacteria > Vibrio)
Derived from the reference map by orthology, which does not show that the pathway is active here.

Cysteine biosynthesis, serine => cysteine (module M00021, complete in this genome):
Step 1: L-Serine <=> O-Acetyl-L-serine. L-Serine + Acetyl-CoA <=> O-Acetyl-L-serine + CoA (R00586, EC 2.3.1.30). Catalysed by serine O-acetyltransferase: VS_0204.
Step 2: O-Acetyl-L-serine + Hydrogen sulfide <=> L-Cysteine. O-Acetyl-L-serine + Hydrogen sulfide <=> L-Cysteine + Acetate (R00897, EC 2.5.1.47). Catalysed by cysteine synthase: VS_2289.

C5 isoprenoid biosynthesis, non-mevalonate pathway (module M00096, partly present):
Step 1: D-Glyceraldehyde 3-phosphate + Pyruvate <=> 1-Deoxy-D-xylulose 5-phosphate. Pyruvate + D-Glyceraldehyde 3-phosphate <=> 1-Deoxy-D-xylulose 5-phosphate + CO2 (R05636, EC 2.2.1.7). Catalysed by 1-deoxy-D-xylulose-5-phosphate synthase: VS_2406.
Step 2: 1-Deoxy-D-xylulose 5-phosphate <=> 2-C-Methyl-D-erythritol 4-phosphate. 2-C-Methyl-D-erythritol 4-phosphate + NADP+ <=> 1-Deoxy-D-xylulose 5-phosphate + NADPH + H+ (R05688, EC 1.1.1.267). Catalysed by 1-deoxy-D-xylulose-5-phosphate reductoisomerase: VS_2346.
Step 3: 2-C-Methyl-D-erythritol 4-phosphate <=> 4-(Cytidine 5'-diphospho)-2-C-methyl-D-erythritol. 2-C-Methyl-D-erythritol 4-phosphate + CTP <=> 4-(Cytidine 5'-diphospho)-2-C-methyl-D-erythritol + Diphosphate (R05633, EC 2.7.7.60). Catalysed by 2-C-methyl-D-erythritol 4-phosphate cytidylyltransferase: VS_2605.
Step 4: 4-(Cytidine 5'-diphospho)-2-C-methyl-D-erythritol <=> 2-Phospho-4-(cytidine 5'-diphospho)-2-C-methyl-D-erythritol. 4-(Cytidine 5'-diphospho)-2-C-methyl-D-erythritol + ATP <=> 2-Phospho-4-(cytidine 5'-diphospho)-2-C-methyl-D-erythritol + ADP (R05634, EC 2.7.1.148). Catalysed by 4-diphosphocytidyl-2-C-methyl-D-erythritol kinase: VS_0749.
Step 5: 2-Phospho-4-(cytidine 5'-diphospho)-2-C-methyl-D-erythritol <=> 2-C-Methyl-D-erythritol 2,4-cyclodiphosphate. 2-Phospho-4-(cytidine 5'-diphospho)-2-C-methyl-D-erythritol <=> 2-C-Methyl-D-erythritol 2,4-cyclodiphosphate + CMP (R05637, EC 4.6.1.12). Catalysed by 2-C-methyl-D-erythritol 2,4-cyclodiphosphate synthase: VS_2604.
Step 6: 2-C-Methyl-D-erythritol 2,4-cyclodiphosphate <=> 1-Hydroxy-2-methyl-2-butenyl 4-diphosphate. 2-C-Methyl-D-erythritol 2,4-cyclodiphosphate + 2 Reduced ferredoxin <=> 1-Hydroxy-2-methyl-2-butenyl 4-diphosphate + H2O + 2 Oxidized ferredoxin (R08689, EC 1.17.7.1). Catalysed by (E)-4-hydroxy-3-methylbut-2-enyl-diphosphate synthase: VS_0619. Alternatively: 1-Hydroxy-2-methyl-2-butenyl 4-diphosphate + H2O + Oxidized flavodoxin <=> 2-C-Methyl-D-erythritol 2,4-cyclodiphosphate + Reduced flavodoxin (R10859, EC 1.17.7.3). Catalysed by (E)-4-hydroxy-3-methylbut-2-enyl-diphosphate synthase: VS_0619.
Step 7: 1-Hydroxy-2-methyl-2-butenyl 4-diphosphate <=> Isopentenyl diphosphate. 1-Hydroxy-2-methyl-2-butenyl 4-diphosphate + 2 Reduced ferredoxin + 2 H+ <=> Isopentenyl diphosphate + 2 Oxidized ferredoxin + H2O (R05884, EC 1.17.7.4). Catalysed by 4-hydroxy-3-methylbut-2-en-1-yl diphosphate reductase: VS_0539.
Step 8: Isopentenyl diphosphate <=> Dimethylallyl diphosphate. Reaction R01123. No gene is listed for this step.

Lysine biosynthesis, DAP aminotransferase pathway, aspartate => lysine (module M00527, partly present):
Step 1: L-Aspartate <=> 4-Phospho-L-aspartate. Reaction R00480 (VS_0316, VS_2582, VS_II0069, VS_0483, VS_2893), as in step 1 of module M00018.
Step 2: 4-Phospho-L-aspartate <=> L-Aspartate 4-semialdehyde. Reaction R02291 (VS_0901, VS_0955), as in step 2 of module M00018.
Step 3: L-Aspartate 4-semialdehyde <=> (2S,4S)-4-Hydroxy-2,3,4,5-tetrahydrodipicolinate. L-Aspartate 4-semialdehyde + Pyruvate <=> (2S,4S)-4-Hydroxy-2,3,4,5-tetrahydrodipicolinate + H2O (R10147, EC 4.3.3.7). Catalysed by 4-hydroxy-tetrahydrodipicolinate synthase: VS_2305.
Step 4: (2S,4S)-4-Hydroxy-2,3,4,5-tetrahydrodipicolinate <=> 2,3,4,5-Tetrahydrodipicolinate. 2,3,4,5-Tetrahydrodipicolinate + NAD+ + H2O <=> (2S,4S)-4-Hydroxy-2,3,4,5-tetrahydrodipicolinate + NADH + H+ (R04198, EC 1.17.1.8). Catalysed by 4-hydroxy-tetrahydrodipicolinate reductase: VS_0460. Alternatively: 2,3,4,5-Tetrahydrodipicolinate + NADP+ + H2O <=> (2S,4S)-4-Hydroxy-2,3,4,5-tetrahydrodipicolinate + NADPH + H+ (R04199, EC 1.17.1.8). Catalysed by 4-hydroxy-tetrahydrodipicolinate reductase: VS_0460.
Step 5: 2,3,4,5-Tetrahydrodipicolinate <=> LL-2,6-Diaminoheptanedioate. Reaction R07613. No gene is listed for this step.
Step 6: LL-2,6-Diaminoheptanedioate <=> meso-2,6-Diaminoheptanedioate (R02735, EC 5.1.1.7). Catalysed by diaminopimelate epimerase: VS_3047.
Step 7: meso-2,6-Diaminoheptanedioate <=> L-Lysine. meso-2,6-Diaminoheptanedioate <=> L-Lysine + CO2 (R00451, EC 4.1.1.20). Catalysed by diaminopimelate decarboxylase: VS_3048.

Photorespiration (module M00532, partly present):
Step 1: D-Ribulose 1,5-bisphosphate <=> 2-Phosphoglycolate + 3-Phospho-D-glycerate. Reaction R03140. No gene is listed for this step.
Step 2: 2-Phosphoglycolate <=> Glycolate. 2-Phosphoglycolate + H2O <=> Glycolate + Orthophosphate (R01334, EC 3.1.3.18). Catalysed by phosphoglycolate phosphatase: VS_2867.
Step 3: Glycolate + Oxygen <=> Glyoxylate + Hydrogen peroxide. Reaction R00475. No gene is listed for this step.
Step 4: Hydrogen peroxide <=> Oxygen. 2 Hydrogen peroxide <=> Oxygen + 2 H2O (R00009, EC 1.11.1.6). Catalysed by catalase: VS_II0148.
Step 5: From the product of step 3: Glyoxylate + L-Glutamate <=> 2-Oxoglutarate + Glycine. Glycine + 2-Oxoglutarate <=> Glyoxylate + L-Glutamate (R00372, EC 2.6.1.44, 2.6.1.-). Catalysed by alanine-glyoxylate transaminase / serine-glyoxylate transaminase / serine-pyruvate transaminase: VS_0318; 2-aminoadipate transaminase: VS_II1403.
  Alternative to step 5: Glyoxylate => Glycine. L-Alanine + Glyoxylate <=> Pyruvate + Glycine (R00369, EC 2.6.1.44, 2.6.1.-). Catalysed by alanine-glyoxylate transaminase / serine-glyoxylate transaminase / serine-pyruvate transaminase: VS_0318; 2-aminoadipate transaminase: VS_II1403.
Step 6: Glycine <=> L-Serine. 5,10-Methylenetetrahydrofolate + Glycine + H2O <=> Tetrahydrofolate + L-Serine (R00945, EC 2.1.2.1). Catalysed by glycine hydroxymethyltransferase: VS_2373, VS_II0818.
Step 7: L-Serine + Glyoxylate <=> Hydroxypyruvate + Glycine (R00588, EC 2.6.1.45). Catalysed by alanine-glyoxylate transaminase / serine-glyoxylate transaminase / serine-pyruvate transaminase: VS_0318.
Step 8: Hydroxypyruvate <=> D-Glycerate. D-Glycerate + NAD+ <=> Hydroxypyruvate + NADH + H+ (R01388, EC 1.1.1.29). Catalysed by glycerate dehydrogenase: VS_0352.
Step 9: D-Glycerate <=> 3-Phospho-D-glycerate. Reaction R01514. No gene is listed for this step.
Step 10: From the product of step 7: Glycine <=> Ammonia. Glycine + Tetrahydrofolate + NAD+ <=> 5,10-Methylenetetrahydrofolate + Ammonia + CO2 + NADH + H+ (R01221, EC 1.4.1.27). Catalysed by glycine cleavage system P protein (glycine dehydrogenase): VS_II0820; dihydrolipoyl dehydrogenase: VS_2540, VS_2881; glycine cleavage system T protein (aminomethyltransferase): VS_II0816; glycine cleavage system H protein: VS_II0819.

Siroheme biosynthesis, glutamyl-tRNA => siroheme (module M00846, partly present):
Step 1: L-Glutamyl-tRNA(Glu) <=> (S)-4-Amino-5-oxopentanoate. Reaction R04109 (VS_0751), as in step 2 of module M00121.
Step 2: (S)-4-Amino-5-oxopentanoate <=> 5-Aminolevulinate. Reaction R02272 (VS_2502), as in step 3 of module M00121.
Step 3: 5-Aminolevulinate <=> Porphobilinogen. Reaction R00036 (VS_0105), as in step 4 of module M00121.
Step 4: Porphobilinogen <=> Hydroxymethylbilane. Reaction R00084 (VS_3052), as in step 5 of module M00121.
Step 5: Hydroxymethylbilane <=> Uroporphyrinogen III. Reaction R03165 (VS_3053), as in step 6 of module M00121.
Step 6: Uroporphyrinogen III <=> Precorrin 2. 2 S-Adenosyl-L-methionine + Uroporphyrinogen III <=> 2 S-Adenosyl-L-homocysteine + Precorrin 2 (R03194, EC 2.1.1.107). Catalysed by uroporphyrin-III C-methyltransferase: VS_II0671; uroporphyrin-III C-methyltransferase: VS_3054.
Step 7: Precorrin 2 <=> Sirohydrochlorin. Precorrin 2 + NAD+ <=> Sirohydrochlorin + NADH + H+ (R03947, EC 1.3.1.76). Catalysed by precorrin-2 dehydrogenase: VS_1404.
Step 8: Sirohydrochlorin <=> Siroheme. Reaction R02864. No gene is listed for this step.

Pantothenate biosynthesis, valine/L-aspartate => pantothenate (module M00119, partly present):
Step 1: L-Valine <=> 3-Methyl-2-oxobutanoic acid. Reaction R01214 (VS_3145), as in step 5 of module M00019.
Step 2: 3-Methyl-2-oxobutanoic acid <=> 2-Dehydropantoate. 5,10-Methylenetetrahydrofolate + 3-Methyl-2-oxobutanoic acid + H2O <=> Tetrahydrofolate + 2-Dehydropantoate (R01226, EC 2.1.2.11). Catalysed by 3-methyl-2-oxobutanoate hydroxymethyltransferase: VS_2532.
Step 3: 2-Dehydropantoate <=> (R)-Pantoate. (R)-Pantoate + NADP+ <=> 2-Dehydropantoate + NADPH + H+ (R02472, EC 1.1.1.169). Catalysed by 2-dehydropantoate 2-reductase: VS_0684.
Step 4: New starting compound: L-Aspartate <=> beta-Alanine. L-Aspartate <=> beta-Alanine + CO2 (R00489, EC 4.1.1.11). Catalysed by aspartate 1-decarboxylase: VS_1833.
Step 5: (R)-Pantoate + beta-Alanine <=> Pantothenate. ATP + (R)-Pantoate + beta-Alanine <=> AMP + Diphosphate + Pantothenate (R02473, EC 6.3.2.1). Catalysed by pantoate--beta-alanine ligase: VS_2533.

Ornithine-ammonia cycle (module M00978, partly present):
Step 1: Ammonia <=> L-Glutamine. ATP + L-Glutamate + Ammonia <=> ADP + Orthophosphate + L-Glutamine (R00253, EC 6.3.1.2). Catalysed by glutamine synthetase: VS_0121.
Step 2: L-Glutamine <=> Carbamoyl phosphate. 2 ATP + L-Glutamine + HCO3- + H2O <=> 2 ADP + Orthophosphate + L-Glutamate + Carbamoyl phosphate (R00575, EC 6.3.5.5). Catalysed by carbamoyl-phosphate synthase large subunit: VS_0462; carbamoyl-phosphate synthase small subunit: VS_0461.
Step 3: Carbamoyl phosphate <=> L-Citrulline. Carbamoyl phosphate + L-Ornithine <=> Orthophosphate + L-Citrulline (R01398, EC 2.1.3.3). Catalysed by ornithine carbamoyltransferase: VS_2739, VS_2926.
Step 4: L-Citrulline <=> N-(L-Arginino)succinate. ATP + L-Citrulline + L-Aspartate <=> AMP + Diphosphate + N-(L-Arginino)succinate (R01954, EC 6.3.4.5). Catalysed by argininosuccinate synthase: VS_2886.
Step 5: N-(L-Arginino)succinate <=> L-Arginine. N-(L-Arginino)succinate <=> Fumarate + L-Arginine (R01086, EC 4.3.2.1). Catalysed by argininosuccinate lyase / amino-acid N-acetyltransferase: VS_2885.
Step 6: L-Arginine <=> CO2 + Ammonia. Reaction R13308. No gene is listed for this step.

Trehalose biosynthesis, D-glucose-1P => trehalose (module M00565, partly present):
Step 1: D-Glucose 1-phosphate <=> ADP-glucose. ATP + D-Glucose 1-phosphate <=> Diphosphate + ADP-glucose (R00948, EC 2.7.7.27). Catalysed by glucose-1-phosphate adenylyltransferase: VS_1082, VS_II1279.
Step 2: ADP-glucose <=> Amylose. ADP-glucose + Amylose <=> ADP + Amylose (R02421, EC 2.4.1.21). Catalysed by starch synthase: VS_1083.
Step 3: Amylose <=> Starch (R02110, EC 2.4.1.18). Catalysed by 1,4-alpha-glucan branching enzyme: VS_II0186.
Step 4: Starch <=> Maltodextrin. Starch + n H2O <=> (n+1) Maltodextrin (R11261, EC 3.2.1.68). Catalysed by isoamylase: VS_II0157.
Step 5: Maltodextrin <=> 1-alpha-D-[(1->4)-alpha-D-Glucosyl](n-1)-alpha-D-glucopyranoside. Reaction R01824. No gene is listed for this step.
Step 6: 1-alpha-D-[(1->4)-alpha-D-Glucosyl](n-1)-alpha-D-glucopyranoside <=> alpha,alpha-Trehalose. Reaction R11256. No gene is listed for this step.

C10-C20 isoprenoid biosynthesis, bacteria (module M00364, partly present):
Step 1: Dimethylallyl diphosphate + Isopentenyl diphosphate <=> Geranyl diphosphate. Dimethylallyl diphosphate + Isopentenyl diphosphate <=> Diphosphate + Geranyl diphosphate (R01658, EC 2.5.1.1). Catalysed by farnesyl diphosphate synthase: VS_2405.
Step 2: Geranyl diphosphate + Isopentenyl diphosphate <=> trans,trans-Farnesyl diphosphate. Geranyl diphosphate + Isopentenyl diphosphate <=> Diphosphate + trans,trans-Farnesyl diphosphate (R02003, EC 2.5.1.10). Catalysed by farnesyl diphosphate synthase: VS_2405.
Step 3: trans,trans-Farnesyl diphosphate + Isopentenyl diphosphate <=> Geranylgeranyl diphosphate. Reaction R02061. No gene is listed for this step.

Further reactions:
  3-Oxo-OPC8-CoA <=> OPC6-CoA. OPC6-CoA + Acetyl-CoA <=> CoA + 3-Oxo-OPC8-CoA (R07891, EC 2.3.1.16). Catalysed by acetyl-CoA acyltransferase: VS_0040, VS_0864.
  3-Oxo-OPC6-CoA <=> OPC4-CoA. OPC4-CoA + Acetyl-CoA <=> CoA + 3-Oxo-OPC6-CoA (R07895, EC 2.3.1.16). Catalysed by acetyl-CoA acyltransferase: VS_0040, VS_0864.
  3-Oxo-OPC4-CoA <=> (+)-7-Isojasmonic acid CoA. (+)-7-Isojasmonic acid CoA + Acetyl-CoA <=> CoA + 3-Oxo-OPC4-CoA (R07899, EC 2.3.1.16). Catalysed by acetyl-CoA acyltransferase: VS_0040, VS_0864.
  Acetyl-CoA <=> Acetoacetyl-CoA. 2 Acetyl-CoA <=> CoA + Acetoacetyl-CoA (R00238, EC 2.3.1.16, 2.3.1.9). Catalysed by acetyl-CoA C-acetyltransferase: VS_II0585; acetyl-CoA acyltransferase: VS_0040, VS_0864.
  (S)-3-Hydroxy-3-methylglutaryl-CoA <=> (R)-Mevalonate. (R)-Mevalonate + CoA + 2 NADP+ <=> (S)-3-Hydroxy-3-methylglutaryl-CoA + 2 NADPH + 2 H+ (R02082, EC 1.1.1.34). Catalysed by hydroxymethylglutaryl-CoA reductase (NADPH): VS_II0457.
  trans-Anhydromevalonate 5-phosphate <=> Isopentenyl phosphate. trans-Anhydromevalonate 5-phosphate <=> Isopentenyl phosphate + CO2 (R12895, EC 4.1.1.126). Catalysed by flavin prenyltransferase: VS_2769.
  D-Fructose 6-phosphate <=> D-Mannose 6-phosphate. D-Mannose 6-phosphate <=> D-Fructose 6-phosphate (R00772, EC 5.3.1.8). Catalysed by mannose-6-phosphate isomerase: VS_II0608, VS_II1321.
  D-Mannose 6-phosphate <=> D-Mannose 1-phosphate (R01818, EC 5.4.2.8). Catalysed by phosphomannomutase: VS_II0364, VS_II0388.
  D-Mannose 1-phosphate <=> GDP-mannose. GTP + D-Mannose 1-phosphate <=> Diphosphate + GDP-mannose (R00885, EC 2.7.7.13). Catalysed by mannose-1-phosphate guanylyltransferase: VS_II0389.
  Anthraniloyl-CoA <=> 2-Methylquinolin-4-ol. Anthraniloyl-CoA + 2 Malonyl-CoA <=> 2-Methylquinolin-4-ol + 3 CO2 + 3 CoA (R12049, EC 2.3.1.-). Catalysed by acyl carrier protein: VS_0784, VS_0785, VS_1025.
  Indoleglycerol phosphate <=> Indole. Indoleglycerol phosphate <=> Indole + D-Glyceraldehyde 3-phosphate (R02340, EC 4.2.1.20). Catalysed by tryptophan synthase alpha chain: VS_1971; tryptophan synthase beta chain: VS_1970.
  L-Methionine <=> S-Adenosyl-L-methionine. Orthophosphate + Diphosphate + S-Adenosyl-L-methionine <=> ATP + L-Methionine + H2O (R00177, EC 2.5.1.6). Catalysed by S-adenosylmethionine synthetase: VS_2655.
  Prephenate <=> L-Arogenate. Oxaloacetate + L-Arogenate <=> L-Aspartate + Prephenate (R01731, EC 2.6.1.57). Catalysed by aromatic-amino-acid transaminase: VS_1819.
  L-Arogenate <=> L-Phenylalanine. L-Arogenate <=> L-Phenylalanine + H2O + CO2 (R00691, EC 4.2.1.51). Catalysed by chorismate mutase / prephenate dehydratase: VS_0556.
  L-Glutamate + L-Cysteine => gamma-L-Glutamyl-L-cysteine. ATP + L-Glutamate + L-Cysteine <=> ADP + Orthophosphate + gamma-L-Glutamyl-L-cysteine (R00894, EC 6.3.2.2). Catalysed by glutamate---cysteine ligase: VS_2564.
  trans,trans-Farnesyl diphosphate <=> di-trans,poly-cis-Undecaprenyl diphosphate. trans,trans-Farnesyl diphosphate + 8 Isopentenyl diphosphate <=> di-trans,poly-cis-Undecaprenyl diphosphate + 8 Diphosphate (R06447, EC 2.5.1.31). Catalysed by undecaprenyl diphosphate synthase: VS_2349.
  trans,trans-Farnesyl diphosphate <=> all-trans-Octaprenyl diphosphate. trans,trans-Farnesyl diphosphate + 5 Isopentenyl diphosphate <=> all-trans-Octaprenyl diphosphate + 5 Diphosphate (R09248, EC 2.5.1.90). Catalysed by octaprenyl-diphosphate synthase: VS_0360.
  Acyl-carrier protein + Malonyl-CoA <=> Malonyl-[acyl-carrier protein]. Malonyl-CoA + Acyl-carrier protein <=> CoA + Malonyl-[acyl-carrier protein] (R01626, EC 2.3.1.39). Catalysed by [acyl-carrier-protein] S-malonyltransferase: VS_1023.
  Acetyl-CoA <=> Malonyl-CoA. ATP + Acetyl-CoA + HCO3- <=> ADP + Orthophosphate + Malonyl-CoA (R00742, EC 6.4.1.2). Catalysed by acetyl-CoA carboxylase, biotin carboxylase subunit: VS_2945; acetyl-CoA carboxylase carboxyl transferase subunit alpha: VS_2336; acetyl-CoA carboxylase carboxyl transferase subunit beta: VS_0904; acetyl-CoA carboxylase biotin carboxyl carrier protein: VS_2944.
  Acetate <=> Acetyl-CoA. ATP + Acetate + CoA <=> AMP + Diphosphate + Acetyl-CoA (R00235, EC 6.2.1.1). Catalysed by acetyl-CoA synthetase: VS_2942.
  Propanoyl-CoA + Acetyl-CoA <=> 2-Methylacetoacetyl-CoA. Propanoyl-CoA + Acetyl-CoA <=> CoA + 2-Methylacetoacetyl-CoA (R00927, EC 2.3.1.16). Catalysed by acetyl-CoA acyltransferase: VS_0040, VS_0864.
  cis-beta-D-Glucosyl-2-hydroxycinnamate <=> cis-2-Hydroxycinnamate. cis-beta-D-Glucosyl-2-hydroxycinnamate + H2O <=> cis-2-Hydroxycinnamate + D-Glucose (R04998, EC 3.2.1.21). Catalysed by beta-glucosidase: VS_II1388.
  Acetaldehyde <=> Acetate. Acetaldehyde + NADP+ + H2O <=> Acetate + NADPH + H+ (R00711, EC 1.2.1.-). Catalysed by aldehyde dehydrogenase: VS_II0617, VS_II1334.
  Malonyl-CoA <=> Dodecanoyl-[acyl-carrier protein]. Malonyl-CoA + Acetyl-CoA <=> Dodecanoyl-[acyl-carrier protein] (R11671). Catalysed by 3-oxoacyl-[acyl-carrier protein] reductase: VS_0771, VS_1024; [acyl-carrier-protein] S-malonyltransferase: VS_1023.
  L-Aspartate <=> Oxaloacetate. L-Aspartate + 2-Oxoglutarate <=> Oxaloacetate + L-Glutamate (R00355, EC 2.6.1.1). Catalysed by aspartate aminotransferase: VS_II0715.
  Oxaloacetate <=> Phosphoenolpyruvate. ATP + Oxaloacetate <=> ADP + Phosphoenolpyruvate + CO2 (R00341, EC 4.1.1.49). Catalysed by phosphoenolpyruvate carboxykinase (ATP): VS_0131.
  Pyruvate <=> Phosphoenolpyruvate. ATP + Pyruvate + H2O <=> AMP + Phosphoenolpyruvate + Orthophosphate (R00199, EC 2.7.9.2). Catalysed by pyruvate, water dikinase: VS_1407, VS_II1225.
  Pyruvate <=> Phosphoenolpyruvate. ATP + Pyruvate <=> ADP + Phosphoenolpyruvate (R00200, EC 2.7.1.40). Catalysed by pyruvate kinase: VS_0392, VS_1037.
  Pyruvate <=> Acetyl-CoA. Pyruvate + CoA + NAD+ <=> Acetyl-CoA + CO2 + NADH + H+ (R00209, EC 1.2.1.104). Catalysed by pyruvate dehydrogenase E1 component: VS_2542; dihydrolipoyl dehydrogenase: VS_2540, VS_2881; pyruvate dehydrogenase E2 component (dihydrolipoyllysine-residue acetyltransferase): VS_2541.
  4-Coumarate <=> 4-Hydroxystyrene. 4-Coumarate <=> 4-Hydroxystyrene + CO2 (R02952, EC 4.1.1.102). Catalysed by flavin prenyltransferase: VS_2769.
  L-Tyrosine <=> 3-(4-Hydroxyphenyl)pyruvate. L-Tyrosine + 2-Oxoglutarate <=> 3-(4-Hydroxyphenyl)pyruvate + L-Glutamate (R00734, EC 2.6.1.1, 2.6.1.57, 2.6.1.9). Catalysed by aspartate aminotransferase: VS_II0715; histidinol-phosphate aminotransferase: VS_1152, VS_2024; aromatic-amino-acid transaminase: VS_1819.
  Dimethylallyl diphosphate <=> tRNA containing 6-isopentenyladenosine. Dimethylallyl diphosphate + tRNA adenine <=> Diphosphate + tRNA containing 6-isopentenyladenosine (R01122, EC 2.5.1.75). Catalysed by tRNA dimethylallyltransferase: VS_0269.
  Dimethylallyl diphosphate <=> 1-Hydroxy-2-methyl-2-butenyl 4-diphosphate. Dimethylallyl diphosphate + 2 Oxidized ferredoxin + H2O <=> 1-Hydroxy-2-methyl-2-butenyl 4-diphosphate + 2 Reduced ferredoxin + 2 H+ (R08210, EC 1.17.7.4). Catalysed by 4-hydroxy-3-methylbut-2-en-1-yl diphosphate reductase: VS_0539.
  Menaquinone <=> Menaquinol. Menaquinone + H+ + NADH <=> Menaquinol + NAD+ (R02964, EC 1.6.5.2). Catalysed by NAD(P)H dehydrogenase (quinone): VS_2313.
  Phylloquinol <=> Phylloquinone. Phylloquinone + NADH + H+ <=> Phylloquinol + NAD+ (R03816, EC 1.6.5.2). Catalysed by NAD(P)H dehydrogenase (quinone): VS_2313.
  L-Valine <=> 3-Methyl-2-oxobutanoic acid. L-Valine + Pyruvate <=> 3-Methyl-2-oxobutanoic acid + L-Alanine (R01215, EC 2.6.1.66). Catalysed by valine--pyruvate aminotransferase: VS_0015; alanine-synthesizing transaminase: VS_2193.
  2-Oxoglutarate <=> Succinyl-CoA. 2-Oxoglutarate + CoA + NAD+ <=> Succinyl-CoA + CO2 + NADH + H+ (R08549, EC 1.2.1.105). Catalysed by 2-oxoglutarate dehydrogenase E1 component: VS_2243; dihydrolipoyl dehydrogenase: VS_2540, VS_2881; 2-oxoglutarate dehydrogenase E2 component (dihydrolipoamide succinyltransferase): VS_2242.
  L-Glutamate <=> 2-Oxoglutarate. 2 L-Glutamate + NADP+ <=> L-Glutamine + 2-Oxoglutarate + NADPH + H+ (R00114, EC 1.4.1.13). Catalysed by glutamate synthase (NADPH) large chain: gltB (VS_0471), VS_0474; glutamate synthase (NADPH) small chain: VS_0470, VS_0473.
  L-Glutamate <=> L-Glutamyl 5-phosphate. ATP + L-Glutamate <=> ADP + L-Glutamyl 5-phosphate (R00239, EC 2.7.2.11). Catalysed by glutamate 5-kinase: VS_2416.
  L-Glutamate <=> N-Acetyl-L-glutamate. Acetyl-CoA + L-Glutamate <=> CoA + N-Acetyl-L-glutamate (R00259, EC 2.3.1.1). Catalysed by argininosuccinate lyase / amino-acid N-acetyltransferase: VS_2885; amino-acid N-acetyltransferase: VS_0678; N-acetylglutamate synthase: VS_1588.
  N-Acetyl-L-glutamate <=> N-Acetyl-L-glutamate 5-phosphate. ATP + N-Acetyl-L-glutamate <=> ADP + N-Acetyl-L-glutamate 5-phosphate (R02649, EC 2.7.2.8). Catalysed by acetylglutamate kinase: VS_2887.
  L-Glutamate + L-Aspartate 4-semialdehyde <=> 2-Oxoglutarate + L-2,4-Diaminobutanoate (R06977, EC 2.6.1.76). Catalysed by diaminobutyrate-2-oxoglutarate transaminase: VS_1947, VS_II0067.
  Uroporphyrinogen I <=> Coproporphyrinogen I. Uroporphyrinogen I <=> Coproporphyrinogen I + 4 CO2 (R04972, EC 4.1.1.37). Catalysed by uroporphyrinogen decarboxylase: VS_2959.
  Heme <=> Heme O. Heme + H2O + trans,trans-Farnesyl diphosphate <=> Heme O + Diphosphate (R07411, EC 2.5.1.141). Catalysed by heme o synthase: VS_II0373.
  Heme O <=> Heme A. Heme O + H2O + 2 Acceptor <=> Heme A + 2 Reduced acceptor (R07412, EC 1.17.99.9). Catalysed by heme a synthase: VS_II0371.
  Heme <=> Biliverdin-IX-delta. Heme + 3 Reduced acceptor + 3 Oxygen <=> Biliverdin-IX-delta + CO + Fe2+ + 3 Acceptor + 3 H2O (R11816, EC 1.14.99.58). Catalysed by heme oxygenase (biliverdin-IX-beta and delta-forming): VS_II0292.
  3-Phospho-D-glycerate <=> 3-Phospho-D-glyceroyl phosphate. ATP + 3-Phospho-D-glycerate <=> ADP + 3-Phospho-D-glyceroyl phosphate (R01512, EC 2.7.2.3). Catalysed by phosphoglycerate kinase: pgk (VS_2646).
  3-Phospho-D-glycerate <=> 3-Phosphonooxypyruvate. 3-Phospho-D-glycerate + NAD+ <=> 3-Phosphonooxypyruvate + NADH + H+ (R01513, EC 1.1.1.95). Catalysed by D-3-phosphoglycerate dehydrogenase / 2-oxoglutarate reductase: VS_1609, VS_2640.
  L-Serine <=> Pyruvate. L-Serine <=> Pyruvate + Ammonia (R00220, EC 4.3.1.17, 4.3.1.19). Catalysed by L-serine dehydratase: VS_1804, VS_II0414; threonine dehydratase: VS_3147.
  L-Serine <=> O-Phospho-L-serine. O-Phospho-L-serine + H2O <=> L-Serine + Orthophosphate (R00582, EC 3.1.3.3). Catalysed by phosphoserine phosphatase: VS_2458.
  O-Phospho-L-serine <=> 3-Phosphonooxypyruvate. O-Phospho-L-serine + 2-Oxoglutarate <=> 3-Phosphonooxypyruvate + L-Glutamate (R04173, EC 2.6.1.52). Catalysed by phosphoserine aminotransferase: VS_1824.
  L-Cystathionine <=> L-Homocysteine. L-Cystathionine + H2O <=> L-Homocysteine + Ammonia + Pyruvate (R01286, EC 4.4.1.13). Catalysed by cysteine-S-conjugate beta-lyase: VS_1982; cysteine-S-conjugate beta-lyase: VS_II1466.
  L-Homocysteine <=> L-Methionine. 5-Methyltetrahydrofolate + L-Homocysteine <=> Tetrahydrofolate + L-Methionine (R00946, EC 2.1.1.13). Catalysed by 5-methyltetrahydrofolate--homocysteine methyltransferase: VS_0315.
  2-(2'-Methylthio)ethylmalic acid <=> 3-(2'-Methylthio)ethylmalic acid (R08620, EC 4.2.1.170). Catalysed by 3-isopropylmalate/(R)-2-methylmalate dehydratase large subunit: VS_0378.
  2-Oxo-5-methylthiopentanoic acid <=> Homomethionine. 2-Oxo-5-methylthiopentanoic acid + L-Amino acid <=> Homomethionine + 2-Oxo acid (R08622, EC 2.6.1.-). Catalysed by branched-chain amino acid aminotransferase: VS_3145.
  L-Homocysteine <=> L-Methionine. 5-Methyltetrahydropteroyltri-L-glutamate + L-Homocysteine <=> Tetrahydropteroyltri-L-glutamate + L-Methionine (R04405, EC 2.1.1.14). Catalysed by 5-methyltetrahydropteroyltriglutamate--homocysteine methyltransferase: VS_1145, VS_1282.
  D-Glycerate <=> 2-Phospho-D-glycerate. D-Glycerate + ATP <=> 2-Phospho-D-glycerate + ADP (R08572, EC 2.7.1.165). Catalysed by glycerate 2-kinase: VS_II0147, VS_II0607.
  2-Phospho-D-glycerate <=> Phosphoenolpyruvate. 2-Phospho-D-glycerate <=> Phosphoenolpyruvate + H2O (R00658, EC 4.2.1.11). Catalysed by enolase 1/2/3: VS_2607.
  2-Phospho-D-glycerate <=> 3-Phospho-D-glycerate (R01518, EC 5.4.2.12). Catalysed by 2,3-bisphosphoglycerate-independent phosphoglycerate mutase: VS_0235.
  Ammonia <=> Carbamoyl phosphate. ATP + Ammonia + HCO3- <=> ADP + Carbamoyl phosphate + H2O (R00150, EC 2.7.2.2). Catalysed by carbamate kinase: VS_2925, VS_II1517.
  Ammonia <=> L-Glutamine. L-Glutamine + H2O <=> L-Glutamate + Ammonia (R00256, EC 3.5.1.2, 6.3.5.5). Catalysed by glutaminase: VS_2690; carbamoyl-phosphate synthase large subunit: VS_0462; carbamoyl-phosphate synthase small subunit: VS_0461.
  L-Proline <=> (S)-1-Pyrroline-5-carboxylate. L-Proline + NAD+ <=> (S)-1-Pyrroline-5-carboxylate + NADH + H+ (R01248, EC 1.5.1.2). Catalysed by pyrroline-5-carboxylate reductase: VS_2684.
  L-Proline <=> (S)-1-Pyrroline-5-carboxylate. L-Proline + NADP+ <=> (S)-1-Pyrroline-5-carboxylate + NADPH + H+ (R01251, EC 1.5.1.2). Catalysed by pyrroline-5-carboxylate reductase: VS_2684.
  L-Proline <=> (S)-1-Pyrroline-5-carboxylate. L-Proline + Quinone <=> (S)-1-Pyrroline-5-carboxylate + Hydroquinone (R01253, EC 1.5.5.2). Catalysed by RHH-type transcriptional regulator, proline utilization regulon repressor / proline dehydrogenase / delta 1-pyrroline-5-carboxylate dehydrogenase: VS_II0019.
  ATP + Glycerol <=> ADP + sn-Glycerol 3-phosphate (R00847, EC 2.7.1.30). Catalysed by glycerol kinase: VS_II0115.
